# Cardiolipin Biosynthesis CL(i-13:0/a-21:0/a-21:0/i-20:0) (SMP0056320, PW057238)

Organism: Homo sapiens
Category: Disease

## Description
Cardiolipin (CL) is an important component of the inner mitochondrial membrane where it constitutes about 20% of the total lipid composition. It is essential for the optimal function of numerous enzymes that are involved in mitochondrial energy metabolism. (Wikipedia) Cardiolipin biosynthesis occurs mainly in the mitochondria, but there also exists an alternative synthesis route for CDP-diacylglycerol that takes place in the endoplasmic reticulum. This second route may supplement this pathway. All membrane-localized enzymes are coloured dark green in the image. First, dihydroxyacetone phosphate (or glycerone phosphate) from glycolysis is used by the cytosolic enzyme glycerol-3-phosphate dehydrogenase [NAD(+)] to synthesize sn-glycerol 3-phosphate. Second, the mitochondrial outer membrane enzyme glycerol-3-phosphate acyltransferase esterifies an acyl-group to the sn-1 position of sn-glycerol 3-phosphate to form 1-acyl-sn-glycerol 3-phosphate (lysophosphatidic acid or LPA). Third, the enzyme 1-acyl-sn-glycerol-3-phosphate acyltransferase converts LPA into phosphatidic acid (PA or 1,2-diacyl-sn-glycerol 3-phosphate) by esterifying an acyl-group to the sn-2 position of the glycerol backbone. PA is then transferred to the inner mitochondrial membrane to continue cardiolipin synthesis. Fourth, magnesium-dependent phosphatidate cytidylyltransferase catalyzes the conversion of PA into CDP-diacylglycerol. Fifth, CDP-diacylglycerol--glycerol-3-phosphate 3-phosphatidyltransferase synthesizes phosphatidylglycerophosphate (PGP). Sixth, phosphatidylglycerophosphatase and protein-tyrosine phosphatase dephosphorylates PGP to form phosphatidylglycerol (PG). Last, cardiolipin synthase catalyzes the synthesis of cardiolipin by transferring a phosphatidyl group from a second CDP-diacylglycerol to PG. It requires a divalent metal cation cofactor. Newly synthesized cardiolipins undergo remodeling, a process carried out by the enzyme tafazzin. A mutated tafazzin gene disrupts this post-synthetic remodeling and causes Barth syndrome (BTHS), an X-linked human disease (PMID: 16973164). BTHS patients seem to lack acyl specificity and consequently, many potential cardiolipin species can exist (PMID: 16226238).

## Reactions and transport
1. NADH + Dihydroxyacetone phosphate + Hydrogen Ion => NAD + Glycerol 3-phosphate; catalyst: Glycerol-3-phosphate dehydrogenase [NAD(+)], cytoplasmic (GPD1)
2. Isotridecanoyl-CoA + Glycerol 3-phosphate => Coenzyme A + LPA(i-13:0/0:0); catalyst: Glycerol-3-phosphate acyltransferase 1, mitochondrial (GPAM)
3. LPA(i-13:0/0:0) + Anteisoheneicosanoyl-CoA => Coenzyme A + PA(i-13:0/a-21:0); catalyst: 1-acyl-sn-glycerol-3-phosphate acyltransferase epsilon (AGPAT5)
4. Cytidine triphosphate + PA(i-13:0/a-21:0) => Pyrophosphate + CDP-DG(i-13:0/a-21:0); catalyst: Phosphatidate cytidylyltransferase 2 (CDS2); EC 2.7.7.41
5. CDP-DG(i-13:0/a-21:0) + Glycerol 3-phosphate => Cytidine monophosphate + PGP(i-13:0/a-21:0); catalyst: CDP-diacylglycerol--glycerol-3-phosphate 3-phosphatidyltransferase, mitochondrial (PGS1); EC 2.7.8.5
6. PGP(i-13:0/a-21:0) + Water => PG(i-13:0/a-21:0) + Phosphate; catalyst: Phosphatidylglycerophosphatase and protein-tyrosine phosphatase 1 (PTPMT1)
7. CDP-DG(a-21:0/i-20:0) + PG(i-13:0/a-21:0) => CL(i-13:0/a-21:0/a-21:0/i-20:0) + Cytidine monophosphate; catalyst: Cardiolipin synthase (CRLS1)

## Linked pathways
Glycolysis via Dihydroxyacetone phosphate

## Proteins
Phosphatidate cytidylyltransferase 2 (CDS2, O95674); Cardiolipin synthase (CRLS1, Q9UJA2); CDP-diacylglycerol--glycerol-3-phosphate 3-phosphatidyltransferase, mitochondrial (PGS1, Q32NB8); Glycerol-3-phosphate acyltransferase 1, mitochondrial (GPAM, Q9HCL2); Glycerol-3-phosphate dehydrogenase [NAD(+)], cytoplasmic (GPD1, P21695); Phosphatidylglycerophosphatase and protein-tyrosine phosphatase 1 (PTPMT1, Q8WUK0); 1-acyl-sn-glycerol-3-phosphate acyltransferase epsilon (AGPAT5, Q9NUQ2)

## Metabolites
Anteisoheneicosanoyl-CoA; CDP-DG(a-21:0/i-20:0); CDP-DG(i-13:0/a-21:0); CL(i-13:0/a-21:0/a-21:0/i-20:0); Coenzyme A; Cytidine monophosphate; Cytidine triphosphate; Dihydroxyacetone phosphate; Glycerol 3-phosphate; Hydrogen Ion; Isotridecanoyl-CoA; LPA(i-13:0/0:0); NAD; NADH; PA(i-13:0/a-21:0); PG(i-13:0/a-21:0); PGP(i-13:0/a-21:0); Phosphate; Pyrophosphate; Water

## References
PMID 16678169, PMID 21173190, PMID 22409430, PMID 18238778, PMID 16460752, PMID 24549054, PMID 7772607, PMID 14702039, PMID 17974005